Biotin metabolism in Schaalia cardiffensis F0333
Subsystem of 888050.3 (emmamglass/ProbioticsAndWomensHealth), a genome-scale metabolic model of Schaalia cardiffensis F0333. It holds 3 reactions and 3 genes.
The model file names no subsystems; reactions are grouped by the subsystem or pathway that their identifiers have in BiGG, VMH, KEGG or MetaCyc, so a group may be only a fragment of its pathway.
Identifiers like apre:CNX65_31380 are KEGG genes, often of other species, which seem to stand in for this genome's matching genes.

- BIOT + ATP => Biotinyl-5-AMP + PPi in the cytosol. Biotin:CoA ligase (AMP-forming) (EC 6.2.1.11, 6.3.4.10, 6.3.4.11), encoded by apre:CNX65_31380 or dga:DEGR_01000.
- Apo-[carboxylase] + Biotinyl-5-AMP <=> AMP + 2 H+ + Holo-[carboxylase] in the cytosol. Biotinyl-5'-AMP:apo-[carboxylase] ligase (AMP-forming) (EC 6.3.4.10, 6.3.4.11, 6.3.4.15), encoded by apre:CNX65_31380 or dga:DEGR_01000.
- S-Adenosyl-L-methionine + Malonyl-CoA <=> Malonyl-CoA methyl ester + S-Adenosyl-homocysteine in the cytosol. S-Adenosyl-L-Methionine:Malonyl-Coa O-Methyltransferase (EC 2.1.1.197), encoded by nzo:SAMEA4504057_1149.

Genes: apre:CNX65_31380, dga:DEGR_01000, nzo:SAMEA4504057_1149